inosine 5'-phosphate degradation in Bacteroides xylanisolvens
Subsystem of Generated by homology with MetaCyc database (JunGeng/Microbiota-D3), a genome-scale metabolic model of Bacteroides xylanisolvens. It holds 3 reactions and 3 genes.

- IMP + NAD+ + H2O <-> NADH + H+ + XMP in the system. IMP dehydrogenase;inosine-5'-monophosphate dehydrogenase;inosine 5'-monophosphate dehydrogenase (EC 1.1.1.205), encoded by guaB [WP_008020388.1].
- H2O + XMP -> phosphate + xanthosine in the system. XMP 5'-nucleotidase;XMP phosphohydrolase (EC 3.1.3.5), encoded by WP_141408489.1.
- phosphate + xanthosine -> alpha-D-ribose-1-phosphate + xanthine in the system. xanthosine phosphorylase;purine nucleoside phosphorylase (EC 2.4.2.1), encoded by WP_004316831.1. PMID 11337031, 12180982.

Genes: guaB, WP_141408489.1, WP_004316831.1